# De Novo Triacylglycerol Biosynthesis TG(10:0/16:0/a-21:0) (SMP0031789, PW032688)

Organism: Homo sapiens
Category: Metabolic

## Description
A triglyceride (TG, triacylglycerol, TAG, or triacylglyceride) is an ester derived from glycerol and three fatty acids. Triglycerides are the main constituents of body fat in humans and other animals, as well as vegetable fat. They are also present in the blood to enable the bidirectional transference of adipose fat and blood glucose from the liver, and are a major component of human skin oils. (Wikipedia) De novo biosynthesis of triglycerides is also known as the phosphatidic acid pathway, and it is mainly associated with the liver and adipose tissue. All membrane-localized enzymes are coloured dark green in the image. First, dihydroxyacetone phosphate (or glycerone phosphate) from glycolysis is used by the cytosolic enzyme glycerol-3-phosphate dehydrogenase [NAD(+)] to synthesize sn-glycerol 3-phosphate. Second, the mitochondrial outer membrane enzyme glycerol-3-phosphate acyltransferase esterifies an acyl-group to the sn-1 position of sn-glycerol 3-phosphate to form 1-acyl-sn-glycerol 3-phosphate (lysophosphatidic acid or LPA). The next three steps are localized to the endoplasmic reticulum membrane. The enzyme 1-acyl-sn-glycerol-3-phosphate acyltransferase converts LPA into phosphatidic acid (1,2-diacyl-sn-glycerol 3-phosphate) by esterifying an acyl-group to the sn-2 position of the glycerol backbone. Next, magnesium-dependent phosphatidate phosphatase catalyzes the conversion of phosphatidic acid into diacylglycerol. Last, the enzyme diacylglycerol O-acyltransferase synthesizes triacylglycerol from diacylglycerol and a fatty acyl-CoA.

## Reactions
1. NADH + Dihydroxyacetone phosphate + Hydrogen Ion => NAD + Glycerol 3-phosphate; catalysed by Glycerol-3-phosphate dehydrogenase [NAD(+)], cytoplasmic (GPD1)
2. Decanoyl-CoA + Glycerol 3-phosphate => Coenzyme A + LPA(10:0/0:0); catalysed by Glycerol-3-phosphate acyltransferase 1, mitochondrial (GPAM)
3. Palmityl-CoA + LPA(10:0/0:0) => Coenzyme A + PA(10:0/16:0); catalysed by 1-acyl-sn-glycerol-3-phosphate acyltransferase alpha (AGPAT1)
4. Water + PA(10:0/16:0) => DG(10:0/16:0/0:0) + Phosphate; catalysed by Phosphatidate phosphatase LPIN1 (LPIN1)
5. DG(10:0/16:0/0:0) + Anteisoheneicosanoyl-CoA => Coenzyme A + TG(10:0/16:0/a-21:0); catalysed by Diacylglycerol O-acyltransferase 1 (DGAT1)

## Linked pathways
Glycolysis via Dihydroxyacetone phosphate

## Proteins
Glycerol-3-phosphate acyltransferase 1, mitochondrial (GPAM, Q9HCL2); Glycerol-3-phosphate dehydrogenase [NAD(+)], cytoplasmic (GPD1, P21695); 1-acyl-sn-glycerol-3-phosphate acyltransferase alpha (AGPAT1, Q99943); Diacylglycerol O-acyltransferase 1 (DGAT1, O75907); Phosphatidate phosphatase LPIN1 (LPIN1, Q14693)

## Metabolites
Anteisoheneicosanoyl-CoA; Coenzyme A; DG(10:0/16:0/0:0); Decanoyl-CoA; Dihydroxyacetone phosphate; Glycerol 3-phosphate; Hydrogen Ion; LPA(10:0/0:0); NAD; NADH; PA(10:0/16:0); Palmityl-CoA; Phosphate; TG(10:0/16:0/a-21:0); Water

## References
PMID 18238778, PMID 21873652, PMID 16214399, PMID 8944226, PMID 24549054, PMID 7772607, PMID 14702039, PMID 17974005